One subsystem of 1950683.0 (lanl/friendlyNets), a genome-scale metabolic model of Bacteroidales bacterium UBA6360: 3 reactions.
The model file names no subsystems; reactions are grouped by the subsystem or pathway that their identifiers have in BiGG, VMH, KEGG or MetaCyc, so a group may be only a fragment of its pathway.

1. rxn43975_c0, EC 2.7.1.185
   ATP + Mevalonic acid → (3R)-5-hydroxy-3-methyl-3-(phosphonatooxy)pentanoate + ADP + H+  (cytosol)

2. (R)-mevalonate 3-phosphate 5-hosphotransferase, EC 2.7.1.186
   ATP + (3R)-5-hydroxy-3-methyl-3-(phosphonatooxy)pentanoate → (3R)-3-methyl-3,5-bis(phosphonatooxy)pentanoate + ADP + H+  (cytosol)

3. rxn41263_c0, EC 4.1.1.110
   H+ + (3R)-3-methyl-3,5-bis(phosphonatooxy)pentanoate → Isopentenyl phosphate + Phosphate + CO2  (cytosol)

Subsystem: mevalonate pathway III (archaea)